Path2Models BMID000000142049: Fructose and mannose metabolism
Organism: Streptococcus equi subsp. zooepidemicus (strain MGCS10565)
15 reactions and 22 genes.
The model assigns no subsystems; reactions are grouped by the KEGG pathway of their KEGG reaction, so a group may be only a fragment of its pathway. Arrows are two-way because the pipeline did not curate directions.

reaction | equation | compartment | EC | gene rule | PMID
D-fructose-1,6-bisphosphate D-glyceraldehyde-3-phosphate-lyase (glycerone-phosphate-forming) | D-fructofuranose 1,6-bisphosphate(4-) ⇌ D-glyceraldehyde 3-phosphate + glycerone phosphate | intracellular | 4.1.2.13 | Sez_1717 | -
D-glyceraldehyde-3-phosphate aldose-ketose-isomerase | glycerone phosphate ⇌ D-glyceraldehyde 3-phosphate | intracellular | 5.3.1.1 | Sez_1321 | -
D-Fructose 1-phosphate D-glyceraldehyde-3-phosphate-lyase | D-glyceraldehyde + glycerone phosphate ⇌ D-fructofuranose 1-phosphate(2-) | intracellular | 4.1.2.13 | Sez_1717 | -
Protein-N(pai)-phosphohistidine:sugar N(pai)-phosphotransferase | 2 H(+) + Protein histidine + D-fructofuranose 1-phosphate(2-) ⇌ beta-D-fructofuranose + Protein N(pi)-phospho-L-histidine | intracellular | 2.7.1.69 | Sez_1104 | -
Protein-N(pai)-phosphohistidine:sugar N(pai)-phosphotransferase | 2 H(+) + D-mannopyranose 6-phosphate(2-) + Protein histidine ⇌ D-mannopyranose + Protein N(pi)-phospho-L-histidine | intracellular | 2.7.1.69 | Sez_0421 or Sez_0422 or Sez_0423 or Sez_0742 or Sez_0743 or Sez_0744 or Sez_0745 or Sez_1184 or Sez_1185 or Sez_1186 or Sez_1187 | -
Protein-N(pai)-phosphohistidine:sugar N(pai)-phosphotransferase | 2 H(+) + D-glucitol 6-phosphate + Protein histidine ⇌ D-glucitol + Protein N(pi)-phospho-L-histidine | intracellular | 2.7.1.69 | Sez_0207 or Sez_0208 or Sez_0209 | -
ATP:D-mannose 6-phosphotransferase | H(+) + D-mannopyranose 6-phosphate(2-) + ADP ⇌ D-mannopyranose + ATP | intracellular | 2.7.1.1, 2.7.1.7 | Sez_0421 or Sez_0422 or Sez_0423 or Sez_0742 or Sez_0743 or Sez_0744 or Sez_0745 or Sez_1184 or Sez_1185 or Sez_1186 or Sez_1187 | -
ATP:D-fructose 6-phosphotransferase | H(+) + ADP + beta-D-fructofuranose 6-phosphate(2-) ⇌ beta-D-fructofuranose + ATP | intracellular | 2.7.1.1, 2.7.1.4 | Sez_0365 | -
ATP:D-fructose 1-phosphotransferase | H(+) + ADP + D-fructofuranose 1-phosphate(2-) ⇌ beta-D-fructofuranose + ATP | intracellular | 2.7.1.3 | Sez_1104 | -
ATP:D-fructose-1-phosphate 6-phosphotransferase | H(+) + D-fructofuranose 1,6-bisphosphate(4-) + ADP ⇌ ATP + D-fructofuranose 1-phosphate(2-) | intracellular | 2.7.1.56 | Sez_1105 | -
ATP:D-fructose-6-phosphate 1-phosphotransferase | H(+) + D-fructofuranose 1,6-bisphosphate(4-) + ADP ⇌ ATP + beta-D-fructofuranose 6-phosphate(2-) | intracellular | 2.7.1.11 | Sez_0881 | -
D-mannose-6-phosphate aldose-ketose-isomerase | beta-D-fructofuranose 6-phosphate(2-) ⇌ D-mannopyranose 6-phosphate(2-) | intracellular | 5.3.1.8 | Sez_0366 | -
D-sorbitol-6-phosphate:NAD 2-oxidoreductase | H(+) + NADH(2-) + beta-D-fructofuranose 6-phosphate(2-) ⇌ D-glucitol 6-phosphate + NAD(+) | intracellular | 1.1.1.140 | Sez_0204 | -
D-Fructose-1,6-bisphosphate 1-phosphohydrolase | H2O + D-fructofuranose 1,6-bisphosphate(4-) ⇌ beta-D-fructofuranose 6-phosphate(2-) + phosphate | intracellular | 3.1.3.11 | Sez_0881 | -
diphosphate:D-fructose-6-phosphate 1-phosphotransferase | H(+) + D-fructofuranose 1,6-bisphosphate(4-) + phosphate ⇌ diphosphate(3-) + beta-D-fructofuranose 6-phosphate(2-) | intracellular | 2.7.1.90 | Sez_0881 | -

Genes: Sez_1717, Sez_1321, Sez_0881, Sez_1104, Sez_0421, Sez_0422, Sez_0423, Sez_0742, Sez_0743, Sez_0744, Sez_0745, Sez_1184, Sez_1185, Sez_1186, Sez_1187, Sez_0365, Sez_0366, Sez_0204, Sez_0207, Sez_0208, Sez_0209, Sez_1105